A KEGG organism pathway
Organism: Streptomyces chartreusis (Prokaryotes > Bacteria > Actinomycetota > Streptomyces) (part 2 of 3)
Projected from a reference pathway through KEGG orthologs, so not all of it need apply to this organism.

Reaction sequence 22
(3) dTDP-3-oxo-4,6-dideoxy-D-glucose <=> dTDP-3-amino-3,4,6-trideoxy-D-glucose. dTDP-3-oxo-4,6-dideoxy-D-glucose + L-Glutamate <=> dTDP-3-amino-3,4,6-trideoxy-D-glucose + 2-Oxoglutarate (R06426, EC 2.6.1.106). Catalysed by dTDP-3-amino-2,3,6-trideoxy-4-keto-D-glucose/dTDP-3-amino-3,4,6-trideoxy-alpha-D-glucose/dTDP-2,6-dideoxy-D-kanosamine transaminase: CP983_27955.
(4) dTDP-3-amino-3,4,6-trideoxy-D-glucose <=> dTDP-D-desosamine. dTDP-3-amino-3,4,6-trideoxy-D-glucose + 2 S-Adenosyl-L-methionine <=> dTDP-D-desosamine + 2 S-Adenosyl-L-homocysteine (R06427, EC 2.1.1.234). Catalysed by dTDP-3-amino-3,4,6-trideoxy-alpha-D-glucopyranose N,N-dimethyltransferase: CP983_27960.

Further reactions
- 3-Oxo-OPC8-CoA <=> OPC6-CoA. OPC6-CoA + Acetyl-CoA <=> CoA + 3-Oxo-OPC8-CoA (R07891, EC 2.3.1.16). Catalysed by acetyl-CoA acyltransferase: CP983_10385, CP983_36710.
- 3-Oxo-OPC6-CoA <=> OPC4-CoA. OPC4-CoA + Acetyl-CoA <=> CoA + 3-Oxo-OPC6-CoA (R07895, EC 2.3.1.16). Catalysed by acetyl-CoA acyltransferase: CP983_10385, CP983_36710.
- 3-Oxo-OPC4-CoA <=> (+)-7-Isojasmonic acid CoA. (+)-7-Isojasmonic acid CoA + Acetyl-CoA <=> CoA + 3-Oxo-OPC4-CoA (R07899, EC 2.3.1.16). Catalysed by acetyl-CoA acyltransferase: CP983_10385, CP983_36710.
- Geranylgeranyl diphosphate <=> Prephytoene diphosphate. 2 Geranylgeranyl diphosphate <=> Diphosphate + Prephytoene diphosphate (R02065, EC 2.5.1.32). Catalysed by 15-cis-phytoene synthase: hpnD (CP983_06430), CP983_11180.
- Prephytoene diphosphate <=> 15-cis-Phytoene. Prephytoene diphosphate <=> Diphosphate + 15-cis-Phytoene (R04218, EC 2.5.1.32). Catalysed by 15-cis-phytoene synthase: hpnD, CP983_11180.
- Acetyl-CoA <=> Acetoacetyl-CoA. 2 Acetyl-CoA <=> CoA + Acetoacetyl-CoA (R00238, EC 2.3.1.16, 2.3.1.9). Catalysed by acetyl-CoA C-acetyltransferase: CP983_06615, CP983_13760, CP983_18195, CP983_25765, CP983_30405, CP983_32235, CP983_40490; acetyl-CoA acyltransferase: CP983_10385, CP983_36710.
- trans-Anhydromevalonate 5-phosphate <=> Isopentenyl phosphate. trans-Anhydromevalonate 5-phosphate <=> Isopentenyl phosphate + CO2 (R12895, EC 4.1.1.126). Catalysed by flavin prenyltransferase: CP983_18245.
- Chorismate <=> 2-Amino-2-deoxyisochorismate. 2-Amino-2-deoxyisochorismate + L-Glutamate <=> Chorismate + L-Glutamine (R08956, EC 2.6.1.86). Catalysed by 2-amino-4-deoxychorismate synthase: CP983_31690.
- (1R,6R)-6-Hydroxy-2-succinylcyclohexa-2,4-diene-1-carboxylate <=> 2-Succinylbenzoate. 2-Succinylbenzoate + H2O <=> (1R,6R)-6-Hydroxy-2-succinylcyclohexa-2,4-diene-1-carboxylate (R04031, EC 4.2.1.113). Catalysed by o-succinylbenzoate synthase: menC (CP983_26605).
- 1,4-Dihydroxy-2-naphthoyl-CoA <=> 1,4-Dihydroxy-2-naphthoate. 1,4-Dihydroxy-2-naphthoyl-CoA + H2O <=> 1,4-Dihydroxy-2-naphthoate + CoA (R07262, EC 3.1.2.28). Catalysed by 1,4-dihydroxy-2-naphthoyl-CoA hydrolase: CP983_00210.
- 2-Phosphoglycolate <=> Glycolate. 2-Phosphoglycolate + H2O <=> Glycolate + Orthophosphate (R01334, EC 3.1.3.18). Catalysed by phosphoglycolate phosphatase: CP983_23095, CP983_23680, CP983_27045.
- Glycolate + Oxygen <=> Glyoxylate + Hydrogen peroxide (R00475, EC 1.1.3.15). Catalysed by glycolate dehydrogenase FAD-linked subunit: CP983_26665.
- Hydrogen peroxide <=> Oxygen. 2 Hydrogen peroxide <=> Oxygen + 2 H2O (R00009, EC 1.11.1.6). Catalysed by catalase: CP983_03780, CP983_08995, CP983_14665.
- Glyoxylate + L-Glutamate <=> 2-Oxoglutarate + Glycine. Glycine + 2-Oxoglutarate <=> Glyoxylate + L-Glutamate (R00372, EC 2.6.1.-). Catalysed by 2-aminoadipate transaminase: CP983_18570.
- Glycine <=> L-Serine. 5,10-Methylenetetrahydrofolate + Glycine + H2O <=> Tetrahydrofolate + L-Serine (R00945, EC 2.1.2.1). Catalysed by glycine hydroxymethyltransferase: CP983_13350, CP983_13930, CP983_16575, CP983_39650.
- Glycine <=> Ammonia. Glycine + Tetrahydrofolate + NAD+ <=> 5,10-Methylenetetrahydrofolate + Ammonia + CO2 + NADH + H+ (R01221, EC 1.4.1.27). Catalysed by glycine cleavage system P protein (glycine dehydrogenase): gcvP (CP983_36380); dihydrolipoyl dehydrogenase: lpdA (CP983_31355), lpdA (CP983_38670); glycine cleavage system T protein (aminomethyltransferase): gcvT (CP983_13340); glycine cleavage system H protein: gcvH (CP983_13345), gcvH (CP983_28465).
- Demethylmenaquinol <=> Menaquinol. Demethylmenaquinol + S-Adenosyl-L-methionine <=> Menaquinol + S-Adenosyl-L-homocysteine (R09736, EC 2.1.1.163). Catalysed by demethylmenaquinone methyltransferase / 2-methoxy-6-polyprenyl-1,4-benzoquinol methylase: CP983_18085.
- 4-Hydroxybenzoate + all-trans-Polyprenyl diphosphate <=> 4-Hydroxy-3-polyprenylbenzoate. all-trans-Polyprenyl diphosphate + 4-Hydroxybenzoate <=> 4-Hydroxy-3-polyprenylbenzoate + Diphosphate (R05000, EC 2.5.1.39). Catalysed by 4-hydroxybenzoate polyprenyltransferase: CP983_18255.
- 4-Hydroxy-3-polyprenylbenzoate <=> 2-Polyprenylphenol. 2-Polyprenylphenol + CO2 <=> 4-Hydroxy-3-polyprenylbenzoate (R04985, EC 4.1.1.98). Catalysed by 4-hydroxy-3-polyprenylbenzoate decarboxylase: CP983_18260; flavin prenyltransferase: CP983_18245.
- 2-Methoxy-6-all-trans-polyprenyl-1,4-benzoquinol <=> 5-Methoxy-2-methyl-3-(all-trans-polyprenyl)benzene-1,4-diol. S-Adenosyl-L-methionine + 2-Methoxy-6-all-trans-polyprenyl-1,4-benzoquinol <=> S-Adenosyl-L-homocysteine + 5-Methoxy-2-methyl-3-(all-trans-polyprenyl)benzene-1,4-diol (R09737, EC 2.1.1.201). Catalysed by demethylmenaquinone methyltransferase / 2-methoxy-6-polyprenyl-1,4-benzoquinol methylase: CP983_18085.
- D-Fructose 6-phosphate <=> D-Mannose 6-phosphate. D-Mannose 6-phosphate <=> D-Fructose 6-phosphate (R00772, EC 5.3.1.8). Catalysed by mannose-6-phosphate isomerase: manA (CP983_26110).
- D-Mannose 6-phosphate <=> D-Mannose 1-phosphate (R01818, EC 5.4.2.8). Catalysed by phosphomannomutase: CP983_16135, CP983_26095; mannose-1-phosphate guanylyltransferase / phosphomannomutase: CP983_36330.
- D-Mannose 1-phosphate <=> GDP-mannose. GTP + D-Mannose 1-phosphate <=> Diphosphate + GDP-mannose (R00885, EC 2.7.7.13). Catalysed by mannose-1-phosphate guanylyltransferase: CP983_26035; mannose-1-phosphate guanylyltransferase / phosphomannomutase: CP983_36330.
- L-Galactose <=> L-Galactono-1,4-lactone. L-Galactose + NAD+ <=> L-Galactono-1,4-lactone + NADH + H+ (R07675, EC 1.1.1.122). Catalysed by D-threo-aldose 1-dehydrogenase: CP983_04840.
- Isopenicillin N <=> Penicillin N (R04147, EC 5.1.1.17). Catalysed by isopenicillin-N epimerase: CP983_42365.
- Methyl nogalonate <=> Nogalaviketone (R09328, EC 5.5.1.26). Catalysed by nogalonic acid methyl ester cyclase / aklanonic acid methyl ester cyclase: CP983_03560, CP983_03585.
- Methyl aklanonate <=> Aklaviketone (R06681, EC 5.5.1.23). Catalysed by nogalonic acid methyl ester cyclase / aklanonic acid methyl ester cyclase: CP983_03560, CP983_03585.
- Tetracycline <=> Chlortetracycline. Tetracycline + FADH2 + Cl- + Oxygen + H+ <=> Chlortetracycline + FAD + 2 H2O (R11478, EC 1.14.19.49). Catalysed by tetracycline 7-halogenase / FADH2 O2-dependent halogenase: CP983_36975.
- Anthranilate <=> Anthraniloyl-CoA. ATP + Anthranilate + CoA <=> AMP + Diphosphate + Anthraniloyl-CoA (R00982, EC 6.2.1.32). Catalysed by 2-aminobenzoate-CoA ligase: CP983_10685.
- Anthraniloyl-CoA <=> 2-Methylquinolin-4-ol. Anthraniloyl-CoA + 2 Malonyl-CoA <=> 2-Methylquinolin-4-ol + 3 CO2 + 3 CoA (R12049, EC 2.3.1.-). Catalysed by acyl carrier protein: CP983_20595, CP983_23360, CP983_24465, CP983_24560, CP983_30070, CP983_38585.
- Indoleglycerol phosphate <=> Indole. Indoleglycerol phosphate <=> Indole + D-Glyceraldehyde 3-phosphate (R02340, EC 4.2.1.20). Catalysed by tryptophan synthase alpha chain: CP983_32130; tryptophan synthase beta chain: trpB.
- L-Methionine <=> S-Adenosyl-L-methionine. Orthophosphate + Diphosphate + S-Adenosyl-L-methionine <=> ATP + L-Methionine + H2O (R00177, EC 2.5.1.6). Catalysed by S-adenosylmethionine synthetase: CP983_27945, CP983_35815.
- L-4-Hydroxyphenylglycine + L-Arginine + L-Serine <=> Nocardicin G. 5 ATP + 3 L-4-Hydroxyphenylglycine + L-Arginine + L-Serine + H2O <=> 5 AMP + 5 Diphosphate + Nocardicin G + L-4-Hydroxyphenylglycyl-L-arginine (R10880). Catalysed by MbtH protein: CP983_01480, CP983_14045, CP983_18390, CP983_41540.
- O-Phospho-L-serine <=> N-[(2S)-2-Amino-2-carboxyethyl]-L-glutamate. O-Phospho-L-serine + L-Glutamate <=> N-[(2S)-2-Amino-2-carboxyethyl]-L-glutamate + Orthophosphate (R11705, EC 2.5.1.140). Catalysed by N-(2-amino-2-carboxyethyl)-L-glutamate synthase: sbnA (CP983_24525).
- dTDP-3-methyl-4-oxo-2,6-dideoxy-D-glucose <=> dTDP-3-methyl-4-oxo-2,6-dideoxy-L-allose (R08934, EC 5.1.3.-). Catalysed by 5-epimerase: CP983_27965.
- dTDP-4-oxo-2,6-dideoxy-D-allose <=> dTDP-4-oxo-2,6-dideoxy-L-mannose (R06433, EC 5.1.3.-). Catalysed by 5-epimerase: CP983_27965.
- L-Aspartate <=> (2S)-2-Nitrobutanedioate. L-Aspartate + 3 NADPH + 3 H+ + 3 Oxygen <=> (2S)-2-Nitrobutanedioate + 3 NADP+ + 4 H2O (R12907, EC 1.14.13.248). Catalysed by L-aspartate N-monooxygenase (nitrosuccinate-forming): CP983_30275.
- 2-Hydroxy-5-methyl-1-naphthoate <=> 2,7-Dihydroxy-5-methyl-1-naphthoate. 2-Hydroxy-5-methyl-1-naphthoate + 2 Reduced ferredoxin + 2 H+ + Oxygen <=> 2,7-Dihydroxy-5-methyl-1-naphthoate + 2 Oxidized ferredoxin + H2O (R10796, EC 1.14.15.31). Catalysed by 2-hydroxy-5-methyl-1-naphthoate 7-hydroxylase: CP983_37555, CP983_41400.
- (S)-beta-Tyrosyl-[pcp] <=> (S)-3-Chloro-beta-tyrosyl-[pcp]. (S)-beta-Tyrosyl-[pcp] + FADH2 + Cl- + Oxygen + H+ <=> (S)-3-Chloro-beta-tyrosyl-[pcp] + FAD + 2 H2O (R11368, EC 1.14.19.-). Catalysed by FAD-dependent halogenase: CP983_01470, CP983_41755; flavin reductase: CP983_10970.
- Monodechloroaminopyrrolnitrin <=> Aminopyrrolnitrin. Monodechloroaminopyrrolnitrin + FADH2 + Cl- + Oxygen + H+ <=> Aminopyrrolnitrin + FAD + 2 H2O (R11106, EC 1.14.19.-). Catalysed by tetracycline 7-halogenase / FADH2 O2-dependent halogenase: CP983_36975.
- dTDP-3-oxo-2,6-dideoxy-D-glucose <=> dTDP-2,6-dideoxy-D-kanosamine (R08928). Catalysed by dTDP-3-amino-2,3,6-trideoxy-4-keto-D-glucose/dTDP-3-amino-3,4,6-trideoxy-alpha-D-glucose/dTDP-2,6-dideoxy-D-kanosamine transaminase: CP983_27955.
- (R)-2-Aza-beta-tyrosyl-[pcp] <=> (R)-2-Aza-3-chloro-beta-tyrosyl-[pcp]. (R)-2-Aza-beta-tyrosyl-[pcp] + FADH2 + Cl- + Oxygen + H+ <=> (R)-2-Aza-3-chloro-beta-tyrosyl-[pcp] + FAD + 2 H2O (R11393, EC 1.14.19.-). Catalysed by FAD-dependent halogenase: CP983_01470, CP983_41755; flavin reductase: CP983_10970.
- Fe-coproporphyrin III <=> Heme. Fe-coproporphyrin III + 2 Hydrogen peroxide <=> Heme + 2 CO2 + 4 H2O (R11522, EC 1.3.98.5). Catalysed by hydrogen peroxide-dependent heme synthase: CP983_10310.
- L-Arogenate <=> L-Phenylalanine. L-Arogenate <=> L-Phenylalanine + H2O + CO2 (R00691, EC 4.2.1.51). Catalysed by prephenate dehydratase: pheA.
- O-Acetyl-L-serine + Hydrogen sulfide <=> L-Cysteine. O-Acetyl-L-serine + Hydrogen sulfide <=> L-Cysteine + Acetate (R00897, EC 2.5.1.47). Catalysed by cysteine synthase: CP983_38945, CP983_42815.
- 3-Dehydroshikimate <=> 3,4-Dihydroxybenzoate. 3-Dehydroshikimate <=> 3,4-Dihydroxybenzoate + H2O (R01627, EC 4.2.1.118). Catalysed by 3-dehydroshikimate dehydratase: CP983_07260.
- Cadaverine => N-Hydroxycadaverine. Cadaverine + FADH2 + Oxygen <=> N-Hydroxycadaverine + FAD + H2O (R13598, EC 1.14.13.-). Catalysed by putrescine/cadaverine/1,3-diaminopropane N-hydroxylase: CP983_27385, CP983_32310.
- trans,trans-Farnesyl diphosphate <=> di-trans,poly-cis-Undecaprenyl diphosphate. trans,trans-Farnesyl diphosphate + 8 Isopentenyl diphosphate <=> di-trans,poly-cis-Undecaprenyl diphosphate + 8 Diphosphate (R06447, EC 2.5.1.31). Catalysed by undecaprenyl diphosphate synthase: CP983_29285.
- trans,trans-Farnesyl diphosphate <=> (1E,4S,5E,7R)-Germacra-1(10),5-dien-11-ol. trans,trans-Farnesyl diphosphate + H2O <=> (1E,4S,5E,7R)-Germacra-1(10),5-dien-11-ol + Diphosphate (R07647, EC 4.2.3.22). Catalysed by germacradienol/geosmin synthase: CP983_09805.
- (1E,4S,5E,7R)-Germacra-1(10),5-dien-11-ol <=> Geosmin. (1E,4S,5E,7R)-Germacra-1(10),5-dien-11-ol + H2O <=> Geosmin + Acetone (R09487, EC 4.1.99.16). Catalysed by germacradienol/geosmin synthase: CP983_09805.
- trans,trans-Farnesyl diphosphate <=> (+)-epi-Isozizaene. trans,trans-Farnesyl diphosphate <=> (+)-epi-Isozizaene + Diphosphate (R07830, EC 4.2.3.37). Catalysed by epi-isozizaene synthase: CP983_14570.
- Links (+)-epi-Isozizaene and (5S)-Albaflavenol. (+)-epi-Isozizaene + 2 Reduced [2Fe-2S] ferredoxin + 2 H+ + Oxygen <=> (5S)-Albaflavenol + 2 Oxidized [2Fe-2S] ferredoxin + H2O (R08851, EC 1.14.15.39). Catalysed by epi-isozizaene 5-monooxygenase / beta-farnesene synthase: CP983_14565.
- Links (5S)-Albaflavenol and Albaflavenone. (5S)-Albaflavenol + 2 Reduced [2Fe-2S] ferredoxin + 2 H+ + Oxygen <=> Albaflavenone + 2 Oxidized [2Fe-2S] ferredoxin + 2 H2O (R08852, EC 1.14.15.39). Catalysed by epi-isozizaene 5-monooxygenase / beta-farnesene synthase: CP983_14565.
- Links (+)-epi-Isozizaene and (5R)-Albaflavenol. (+)-epi-Isozizaene + 2 Reduced [2Fe-2S] ferredoxin + 2 H+ + Oxygen <=> (5R)-Albaflavenol + 2 Oxidized [2Fe-2S] ferredoxin + H2O (R08853, EC 1.14.15.39). Catalysed by epi-isozizaene 5-monooxygenase / beta-farnesene synthase: CP983_14565.
- Links (5R)-Albaflavenol and Albaflavenone. (5R)-Albaflavenol + 2 Reduced [2Fe-2S] ferredoxin + 2 H+ + Oxygen <=> Albaflavenone + 2 Oxidized [2Fe-2S] ferredoxin + 2 H2O (R08854, EC 1.14.15.39). Catalysed by epi-isozizaene 5-monooxygenase / beta-farnesene synthase: CP983_14565.
- trans,trans-Farnesyl diphosphate <=> beta-Farnesene. trans,trans-Farnesyl diphosphate <=> beta-Farnesene + Diphosphate (R08695, EC 4.2.3.47). Catalysed by epi-isozizaene 5-monooxygenase / beta-farnesene synthase: CP983_14565.
- Acyl-carrier protein + Malonyl-CoA <=> Malonyl-[acyl-carrier protein]. Malonyl-CoA + Acyl-carrier protein <=> CoA + Malonyl-[acyl-carrier protein] (R01626, EC 2.3.1.39). Catalysed by [acyl-carrier-protein] S-malonyltransferase: CP983_30080.
- Ultra-long-chain mono-unsaturated trans-2-enoyl-[acyl-carrier protein] <=> Ultra-long-chain mono-unsaturated acyl-[acyl-carrier protein]. Ultra-long-chain mono-unsaturated acyl-[acyl-carrier protein] + NAD+ <=> Ultra-long-chain mono-unsaturated trans-2-enoyl-[acyl-carrier protein] + NADH + H+ (R13269, EC 1.3.1.118). Catalysed by meromycolic acid enoyl-[acyl-carrier protein] reductase: fabI (CP983_33715).
- Ultra-long-chain di-unsaturated trans-2-enoyl-[acyl-carrier protein] <=> Ultra-long-chain di-unsaturated acyl-[acyl-carrier protein]. Ultra-long-chain di-unsaturated acyl-[acyl-carrier protein] + NAD+ <=> Ultra-long-chain di-unsaturated trans-2-enoyl-[acyl-carrier protein] + NADH + H+ (R13273, EC 1.3.1.118). Catalysed by meromycolic acid enoyl-[acyl-carrier protein] reductase: fabI.
- Propanoyl-CoA + Malonyl-CoA <=> 3,5,7,9,11,13,15,17,19-Nonaoxo-henicosanoyl-[acp]. Propanoyl-CoA + 9 Malonyl-CoA + Acyl-carrier protein <=> 3,5,7,9,11,13,15,17,19-Nonaoxo-henicosanoyl-[acp] + 9 CO2 + 9 CoA (R06644, EC 2.3.1.-). Catalysed by minimal PKS ketosynthase (KS/KS alpha): CP983_03650, CP983_27885; minimal PKS chain-length factor (CLF/KS beta): CP983_03645, CP983_27890; minimal PKS acyl carrier protein: CP983_03640, CP983_27900.
- 7,9,12-Decaketide intermediate 4 <=> 7,9,12-Decaketide intermediate 5. 7,9,12-Decaketide intermediate 4 + NADPH + H+ <=> 7,9,12-Decaketide intermediate 5 + NADP+ (R09264, EC 1.1.1.-). Catalysed by ketoreductase: CP983_03575, CP983_03670, CP983_27905.
- 7,9,12-Decaketide intermediate 6 <=> 12-Deoxyaklanonic acid (R09326). Catalysed by cyclase: CP983_03680.
- Acetyl-CoA <=> Malonyl-CoA. ATP + Acetyl-CoA + HCO3- <=> ADP + Orthophosphate + Malonyl-CoA (R00742, EC 6.4.1.2). Catalysed by acetyl-CoA/propionyl-CoA/long-chain acyl-CoA carboxylase, biotin carboxylase, biotin carboxyl carrier protein: CP983_16100, CP983_27875.
- Acetaldehyde <=> Acetate. Acetaldehyde + NAD+ + H2O <=> Acetate + NADH + H+ (R00710, EC 1.2.1.3). Catalysed by aldehyde dehydrogenase (NAD+): CP983_00145, CP983_16150, CP983_19105, CP983_30480, CP983_34385, CP983_43155.
- Acetate <=> Acetyl-CoA. ATP + Acetate + CoA <=> AMP + Diphosphate + Acetyl-CoA (R00235, EC 6.2.1.1). Catalysed by acetyl-CoA synthetase: CP983_09025, acs (CP983_19355).
- Propanoyl-CoA + Acetyl-CoA <=> 2-Methylacetoacetyl-CoA. Propanoyl-CoA + Acetyl-CoA <=> CoA + 2-Methylacetoacetyl-CoA (R00927, EC 2.3.1.16). Catalysed by acetyl-CoA acyltransferase: CP983_10385, CP983_36710.
- cis-beta-D-Glucosyl-2-hydroxycinnamate <=> cis-2-Hydroxycinnamate. cis-beta-D-Glucosyl-2-hydroxycinnamate + H2O <=> cis-2-Hydroxycinnamate + D-Glucose (R04998, EC 3.2.1.21). Catalysed by beta-glucosidase: CP983_12315, CP983_30045; beta-glucosidase: CP983_07490, CP983_27290, CP983_29095, CP983_42150, CP983_42930.
- Acetaldehyde <=> Acetate. Acetaldehyde + NADP+ + H2O <=> Acetate + NADPH + H+ (R00711, EC 1.2.1.-). Catalysed by aldehyde dehydrogenase: CP983_37595.
- Malonyl-CoA <=> Dodecanoyl-[acyl-carrier protein]. Malonyl-CoA + Acetyl-CoA <=> Dodecanoyl-[acyl-carrier protein] (R11671). Catalysed by 3-oxoacyl-[acyl-carrier protein] reductase: CP983_00405, CP983_08740, CP983_11765, CP983_18200, fabG (CP983_24575), CP983_27860, CP983_32225, CP983_33590, fabG (CP983_33710), CP983_36610, CP983_36860, fabG (CP983_38600), CP983_41590; [acyl-carrier-protein] S-malonyltransferase: CP983_30080.
- 7,9,12-Decaketide intermediate 3 <=> UWM6 (R09340). Catalysed by cyclase: CP983_27880.
- UWM6 <=> Rabelomycin (R09341). Catalysed by bifunctional hydroxylase/dehydrase: CP983_27940.
- L-Aspartate <=> Oxaloacetate. L-Aspartate + 2-Oxoglutarate <=> Oxaloacetate + L-Glutamate (R00355, EC 2.6.1.1). Catalysed by aspartate aminotransferase: CP983_17555.
- Phosphoenolpyruvate + Glycerone <=> Pyruvate + Glycerone phosphate (R01012, EC 2.7.1.121). Catalysed by phosphoenolpyruvate---glycerone phosphotransferase subunit DhaK: dhaK (CP983_40315).
- Glycerone phosphate <=> sn-Glycerol 1-phosphate. sn-Glycerol 1-phosphate + NAD+ <=> Glycerone phosphate + NADH + H+ (R05679, EC 1.1.1.261). Catalysed by glycerol-1-phosphate dehydrogenase [NAD(P)+]: CP983_06460.
- Glycerone phosphate <=> sn-Glycerol 1-phosphate. sn-Glycerol 1-phosphate + NADP+ <=> Glycerone phosphate + NADPH + H+ (R05680, EC 1.1.1.261). Catalysed by glycerol-1-phosphate dehydrogenase [NAD(P)+]: CP983_06460.
- Pyruvate <=> Phosphoenolpyruvate. ATP + Pyruvate <=> ADP + Phosphoenolpyruvate (R00200, EC 2.7.1.40). Catalysed by pyruvate kinase: pyk (CP983_13595), pyk (CP983_32335).
- Pyruvate <=> Acetyl-CoA. Pyruvate + CoA + NAD+ <=> Acetyl-CoA + CO2 + NADH + H+ (R00209, EC 1.2.1.104). Catalysed by pyruvate dehydrogenase E1 component: aceE (CP983_30150), aceE (CP983_31340); dihydrolipoyl dehydrogenase: lpdA; pyruvate dehydrogenase E2 component (dihydrolipoyllysine-residue acetyltransferase): sucB (CP983_31350).
- Pyruvate <=> Acetyl-CoA. 2 Reduced ferredoxin + Acetyl-CoA + CO2 + 2 H+ <=> 2 Oxidized ferredoxin + Pyruvate + CoA (R01196, EC 1.2.7.11). Catalysed by 2-oxoglutarate/2-oxoacid ferredoxin oxidoreductase subunit alpha: CP983_17870; 2-oxoglutarate/2-oxoacid ferredoxin oxidoreductase subunit beta: CP983_17875.
- Oxaloacetate <=> Phosphoenolpyruvate. GTP + Oxaloacetate <=> GDP + Phosphoenolpyruvate + CO2 (R00431, EC 4.1.1.32). Catalysed by phosphoenolpyruvate carboxykinase (GTP): CP983_15735.
- Oxaloacetate <=> Phosphoenolpyruvate. ITP + Oxaloacetate <=> IDP + Phosphoenolpyruvate + CO2 (R00726, EC 4.1.1.32). Catalysed by phosphoenolpyruvate carboxykinase (GTP): CP983_15735.
- 4-Coumarate <=> 4-Hydroxystyrene. 4-Coumarate <=> 4-Hydroxystyrene + CO2 (R02952, EC 4.1.1.102). Catalysed by flavin prenyltransferase: CP983_18245.
- Sinapyl alcohol <=> Syringyl lignin (R03919, EC 1.11.1.21). Catalysed by catalase-peroxidase: katG (CP983_04095).
- Dopamine <=> 3,4-Dihydroxyphenylacetaldehyde. Dopamine + H2O + Oxygen <=> 3,4-Dihydroxyphenylacetaldehyde + Ammonia + Hydrogen peroxide (R04300, EC 1.4.3.21, 1.4.3.4). Catalysed by monoamine oxidase: CP983_24105; primary-amine oxidase: CP983_09715.
- 3-(4-Hydroxyphenyl)pyruvate <=> (S)-4-Hydroxymandelate. 3-(4-Hydroxyphenyl)pyruvate + Oxygen <=> (S)-4-Hydroxymandelate + CO2 (R06632, EC 1.13.11.46). Catalysed by 4-hydroxymandelate synthase: hppD (CP983_01445), hppD (CP983_10855).
- (S)-4-Hydroxymandelate <=> 4-Hydroxyphenylglyoxylate. (S)-4-Hydroxymandelate + Oxygen <=> 4-Hydroxyphenylglyoxylate + Hydrogen peroxide (R06633, EC 1.1.3.46). Catalysed by 4-hydroxymandelate oxidase: CP983_01450, CP983_10835.
- 4-Hydroxyphenylglyoxylate <=> L-4-Hydroxyphenylglycine. 4-Hydroxyphenylglyoxylate + L-Tyrosine <=> L-4-Hydroxyphenylglycine + 3-(4-Hydroxyphenyl)pyruvate (R06626, EC 2.6.1.103). Catalysed by (S)-3,5-dihydroxyphenylglycine transaminase: CP983_01440, CP983_10840.
- L-Tyrosine <=> 3,4-Dihydroxy-L-phenylalanine. L-Tyrosine + Oxygen <=> 3,4-Dihydroxy-L-phenylalanine + H2O (R00731, EC 1.14.18.1). Catalysed by tyrosinase: CP983_27830, CP983_40880.
- L-Tyrosine <=> 3-(4-Hydroxyphenyl)pyruvate. L-Tyrosine + 2-Oxoglutarate <=> 3-(4-Hydroxyphenyl)pyruvate + L-Glutamate (R00734, EC 2.6.1.1, 2.6.1.9). Catalysed by aspartate aminotransferase: CP983_17555; histidinol-phosphate aminotransferase: hisC, CP983_32045, CP983_33445.
- Tyramine <=> Dopamine. Tyramine + Oxygen + NADH + H+ <=> Dopamine + NAD+ + H2O (R02383, EC 1.14.18.1). Catalysed by tyrosinase: CP983_27830, CP983_40880.
- Coniferyl alcohol <=> Guaiacyl lignin (R02596, EC 1.11.1.21). Catalysed by catalase-peroxidase: katG.
- 4-Coumaryl alcohol <=> p-Hydroxyphenyl lignin (R04007, EC 1.11.1.21). Catalysed by catalase-peroxidase: katG.
- Isopentenyl diphosphate + Geranyl diphosphate <=> 2-cis,6-trans-Farnesyl diphosphate. Geranyl diphosphate + Isopentenyl diphosphate <=> 2-cis,6-trans-Farnesyl diphosphate + Diphosphate (R08528, EC 2.5.1.68). Catalysed by short-chain Z-isoprenyl diphosphate synthase: CP983_15500.
- Dimethylallyl diphosphate <=> tRNA containing 6-isopentenyladenosine. Dimethylallyl diphosphate + tRNA adenine <=> Diphosphate + tRNA containing 6-isopentenyladenosine (R01122, EC 2.5.1.75). Catalysed by tRNA dimethylallyltransferase: miaA (CP983_11595).
- Dimethylallyl diphosphate <=> 1-Hydroxy-2-methyl-2-butenyl 4-diphosphate. Dimethylallyl diphosphate + 2 Oxidized ferredoxin + H2O <=> 1-Hydroxy-2-methyl-2-butenyl 4-diphosphate + 2 Reduced ferredoxin + 2 H+ (R08210, EC 1.17.7.4). Catalysed by 4-hydroxy-3-methylbut-2-en-1-yl diphosphate reductase: CP983_15365.
- Chorismate <=> 3-[(1-Carboxyvinyl)oxy]benzoate. Chorismate <=> 3-[(1-Carboxyvinyl)oxy]benzoate + H2O (R10666, EC 4.2.1.151). Catalysed by chorismate dehydratase: CP983_18130.
- 3-[(1-Carboxyvinyl)oxy]benzoate <=> 6-Amino-6-deoxyfutalosine. S-Adenosyl-L-methionine + 3-[(1-Carboxyvinyl)oxy]benzoate + H2O <=> 6-Amino-6-deoxyfutalosine + L-Methionine + HCO3- (R10667, EC 2.5.1.120). Catalysed by aminodeoxyfutalosine synthase: mqnE (CP983_18235).
- Dehypoxanthine futalosine <=> Cyclic dehypoxanthine futalosine. Dehypoxanthine futalosine + S-Adenosyl-L-methionine <=> Cyclic dehypoxanthine futalosine + 5'-Deoxyadenosine + L-Methionine (R08588, EC 1.21.98.1). Catalysed by cyclic dehypoxanthinyl futalosine synthase: mqnC (CP983_18115).
- Cyclic dehypoxanthine futalosine <=> 1,4-Dihydroxy-6-naphthoate. Cyclic dehypoxanthine futalosine <=> 1,4-Dihydroxy-6-naphthoate + Glycerone (R08589, EC 4.1.99.29). Catalysed by 5,8-dihydroxy-2-naphthoate synthase: CP983_23695.
- Menaquinone <=> Menaquinol. Menaquinone + H+ + NADH <=> Menaquinol + NAD+ (R02964, EC 1.6.5.2). Catalysed by NAD(P)H dehydrogenase (quinone): CP983_12705; NAD(P)H dehydrogenase (quinone): CP983_00660, CP983_17895.
- 6-Amino-6-deoxyfutalosine <=> Futalosine. 6-Amino-6-deoxyfutalosine + H2O <=> Futalosine + Ammonia (R10695, EC 3.5.4.40). Catalysed by aminodeoxyfutalosine deaminase: CP983_12395.
- Futalosine <=> Dehypoxanthine futalosine. Futalosine + H2O <=> Dehypoxanthine futalosine + Hypoxanthine (R08587, EC 3.2.2.26). Catalysed by futalosine hydrolase: CP983_23700.
- Phylloquinol <=> Phylloquinone. Phylloquinone + NADH + H+ <=> Phylloquinol + NAD+ (R03816, EC 1.6.5.2). Catalysed by NAD(P)H dehydrogenase (quinone): CP983_12705; NAD(P)H dehydrogenase (quinone): CP983_00660, CP983_17895.
- L-Valine <=> 3-Methyl-2-oxobutanoic acid. L-Valine + Pyruvate <=> 3-Methyl-2-oxobutanoic acid + L-Alanine (R01215, EC 2.6.1.66). Catalysed by alanine-synthesizing transaminase: CP983_08815, CP983_15700.
- L-Valine <=> 3-Methyl-2-oxobutanoic acid. L-Valine + H2O + NAD+ <=> 3-Methyl-2-oxobutanoic acid + Ammonia + NADH + H+ (R01434, EC 1.4.1.23). Catalysed by valine dehydrogenase (NAD+): CP983_22500.
- 2-Oxoglutarate <=> Succinyl-CoA. 2 Reduced ferredoxin + Succinyl-CoA + CO2 + 2 H+ <=> 2 Oxidized ferredoxin + 2-Oxoglutarate + CoA (R01197, EC 1.2.7.11, 1.2.7.3). Catalysed by 2-oxoglutarate/2-oxoacid ferredoxin oxidoreductase subunit alpha: CP983_17870; 2-oxoglutarate/2-oxoacid ferredoxin oxidoreductase subunit beta: CP983_17875.
- 2-Oxoglutarate <=> Succinyl-CoA. 2-Oxoglutarate + CoA + NAD+ <=> Succinyl-CoA + CO2 + NADH + H+ (R08549, EC 1.2.1.105). Catalysed by dihydrolipoyl dehydrogenase: lpdA; multifunctional 2-oxoglutarate metabolism enzyme: CP983_14235.
- L-Glutamate <=> 2-Oxoglutarate. 2 L-Glutamate + NADP+ <=> L-Glutamine + 2-Oxoglutarate + NADPH + H+ (R00114, EC 1.4.1.13). Catalysed by glutamate synthase (NADPH) large chain: CP983_32185; glutamate synthase (NADPH) small chain: CP983_32190, CP983_32595.
- L-Glutamate <=> L-Glutamyl 5-phosphate. ATP + L-Glutamate <=> ADP + L-Glutamyl 5-phosphate (R00239, EC 2.7.2.11). Catalysed by glutamate 5-kinase: CP983_28730.
- L-Glutamate <=> N-Acetyl-L-glutamate. Acetyl-CoA + L-Glutamate <=> CoA + N-Acetyl-L-glutamate (R00259, EC 2.3.1.1). Catalysed by amino-acid N-acetyltransferase: CP983_18890; glutamate N-acetyltransferase / amino-acid N-acetyltransferase: argJ (CP983_35235); N-acetylglutamate synthase: CP983_15085.
- N-Acetyl-L-glutamate <=> N-Acetyl-L-glutamate 5-phosphate. ATP + N-Acetyl-L-glutamate <=> ADP + N-Acetyl-L-glutamate 5-phosphate (R02649, EC 2.7.2.8). Catalysed by acetylglutamate kinase: argB (CP983_35240).
- L-Glutamate + L-Aspartate 4-semialdehyde <=> 2-Oxoglutarate + L-2,4-Diaminobutanoate (R06977, EC 2.6.1.76). Catalysed by diaminobutyrate-2-oxoglutarate transaminase: CP983_11555, ectB (CP983_33400).
- Links L-2,4-Diaminobutanoate and 1,3-Diaminopropane. L-2,4-Diaminobutanoate <=> 1,3-Diaminopropane + CO2 (R07650, EC 4.1.1.86). Catalysed by L-2,4-diaminobutyrate decarboxylase: CP983_27390, CP983_32305.
- Uroporphyrinogen I <=> Coproporphyrinogen I. Uroporphyrinogen I <=> Coproporphyrinogen I + 4 CO2 (R04972, EC 4.1.1.37). Catalysed by uroporphyrinogen decarboxylase: hemE.
- Coproporphyrinogen III <=> Coproporphyrin III. Coproporphyrinogen III + 3 Oxygen <=> Coproporphyrin III + 3 Hydrogen peroxide (R04178, EC 1.3.3.15). Catalysed by protoporphyrinogen/coproporphyrinogen III oxidase: hemG.
- Protoporphyrin <=> Magnesium protoporphyrin. ATP + Protoporphyrin + Magnesium cation + H2O <=> ADP + Orthophosphate + Magnesium protoporphyrin + 2 H+ (R03877, EC 6.6.1.1). Catalysed by magnesium chelatase subunit D: CP983_33490.
- Heme <=> Heme O. Heme + H2O + trans,trans-Farnesyl diphosphate <=> Heme O + Diphosphate (R07411, EC 2.5.1.141). Catalysed by heme o synthase: CP983_32905.
- Heme O <=> Heme A. Heme O + H2O + 2 Acceptor <=> Heme A + 2 Reduced acceptor (R07412, EC 1.17.99.9). Catalysed by heme a synthase: CP983_32920.
- Heme <=> Biliverdin. Heme + 6 Reduced ferredoxin + 3 Oxygen + 6 H+ <=> Biliverdin + Fe2+ + CO + 6 Oxidized ferredoxin + 3 H2O (R11579, EC 1.14.15.20). Catalysed by heme oxygenase (biliverdin-producing, ferredoxin): CP983_30900.
- 3-Phospho-D-glycerate <=> 3-Phospho-D-glyceroyl phosphate. ATP + 3-Phospho-D-glycerate <=> ADP + 3-Phospho-D-glyceroyl phosphate (R01512, EC 2.7.2.3). Catalysed by phosphoglycerate kinase: CP983_32800.
- 3-Phospho-D-glycerate <=> 3-Phosphonooxypyruvate. 3-Phospho-D-glycerate + NAD+ <=> 3-Phosphonooxypyruvate + NADH + H+ (R01513, EC 1.1.1.95). Catalysed by D-3-phosphoglycerate dehydrogenase / 2-oxoglutarate reductase: CP983_13095, CP983_28310.
- L-Serine <=> Pyruvate. L-Serine <=> Pyruvate + Ammonia (R00220, EC 4.3.1.17, 4.3.1.19). Catalysed by L-serine dehydratase: CP983_13355, CP983_39655; threonine dehydratase: CP983_15825, CP983_40930, CP983_43090.
- L-Serine <=> O-Phospho-L-serine. O-Phospho-L-serine + H2O <=> L-Serine + Orthophosphate (R00582, EC 3.1.3.3). Catalysed by phosphoserine phosphatase: CP983_21710, serB (CP983_33750).
- O-Phospho-L-serine <=> 3-Phosphonooxypyruvate. O-Phospho-L-serine + 2-Oxoglutarate <=> 3-Phosphonooxypyruvate + L-Glutamate (R04173, EC 2.6.1.52). Catalysed by phosphoserine aminotransferase: serC (CP983_23850).
- L-Serine <=> L-Cysteine. L-Serine + Hydrogen sulfide <=> L-Cysteine + H2O (R00891, EC 4.2.1.22). Catalysed by cystathionine beta-synthase: CP983_25775.
- L-Serine <=> L-Cystathionine. L-Serine + L-Homocysteine <=> L-Cystathionine + H2O (R01290, EC 4.2.1.22). Catalysed by cystathionine beta-synthase: CP983_25775.
- L-Cystathionine <=> L-Cysteine. L-Cystathionine + H2O <=> L-Cysteine + Ammonia + 2-Oxobutanoate (R01001, EC 4.4.1.1). Catalysed by cystathionine gamma-lyase: CP983_21730.
- L-Cystathionine <=> L-Homocysteine. L-Cystathionine + H2O <=> L-Homocysteine + Ammonia + Pyruvate (R01286, EC 4.4.1.13). Catalysed by cysteine-S-conjugate beta-lyase: CP983_02675.
- L-Homocysteine <=> L-Methionine. 5-Methyltetrahydrofolate + L-Homocysteine <=> Tetrahydrofolate + L-Methionine (R00946, EC 2.1.1.13). Catalysed by 5-methyltetrahydrofolate--homocysteine methyltransferase: metH (CP983_34730).
- 2-(2'-Methylthio)ethylmalic acid <=> 3-(2'-Methylthio)ethylmalic acid (R08620, EC 4.2.1.170). Catalysed by 3-isopropylmalate/(R)-2-methylmalate dehydratase large subunit: leuC.
- 2-Oxo-5-methylthiopentanoic acid <=> Homomethionine. 2-Oxo-5-methylthiopentanoic acid + L-Amino acid <=> Homomethionine + 2-Oxo acid (R08622, EC 2.6.1.-). Catalysed by branched-chain amino acid aminotransferase: CP983_13035, CP983_35440.
- L-Homocysteine <=> L-Methionine. 5-Methyltetrahydropteroyltri-L-glutamate + L-Homocysteine <=> Tetrahydropteroyltri-L-glutamate + L-Methionine (R04405, EC 2.1.1.14). Catalysed by 5-methyltetrahydropteroyltriglutamate--homocysteine methyltransferase: CP983_08515.
- L-Homocysteine <=> L-Methionine. S-Methyl-L-methionine + L-Homocysteine <=> 2 L-Methionine (R11063, EC 2.1.1.10). Catalysed by homocysteine S-methyltransferase: CP983_09485.
- D-Glycerate <=> 2-Phospho-D-glycerate. D-Glycerate + ATP <=> 2-Phospho-D-glycerate + ADP (R08572, EC 2.7.1.165). Catalysed by glycerate 2-kinase: CP983_08290, CP983_31550.
- 2-Phospho-D-glycerate <=> Phosphoenolpyruvate. 2-Phospho-D-glycerate <=> Phosphoenolpyruvate + H2O (R00658, EC 4.2.1.11). Catalysed by enolase 1/2/3: CP983_25690.
- 2-Phospho-D-glycerate <=> 3-Phospho-D-glycerate (R01518, EC 5.4.2.11). Catalysed by 2,3-bisphosphoglycerate-dependent phosphoglycerate mutase: CP983_23215.
- Ammonia <=> L-Glutamine. L-Glutamine + H2O <=> L-Glutamate + Ammonia (R00256, EC 3.5.1.2, 6.3.5.5). Catalysed by glutaminase: CP983_40140; carbamoyl-phosphate synthase large subunit: CP983_35780; carbamoyl-phosphate synthase small subunit: CP983_35775; phosphoribosylformylglycinamidine synthase subunit PurQ / glutaminase: purQ (CP983_22455).
- Acarbose <=> Acarbose 7IV-phosphate. ATP + Acarbose <=> ADP + Acarbose 7IV-phosphate (R11184, EC 2.7.1.187). Catalysed by acarbose 7IV-phosphotransferase: CP983_06555.
- L-Proline <=> (S)-1-Pyrroline-5-carboxylate. L-Proline + NAD+ <=> (S)-1-Pyrroline-5-carboxylate + NADH + H+ (R01248, EC 1.5.1.2). Catalysed by pyrroline-5-carboxylate reductase: proC (CP983_18710).
- L-Proline <=> (S)-1-Pyrroline-5-carboxylate. L-Proline + NADP+ <=> (S)-1-Pyrroline-5-carboxylate + NADPH + H+ (R01251, EC 1.5.1.2). Catalysed by pyrroline-5-carboxylate reductase: proC.
- L-Proline <=> (S)-1-Pyrroline-5-carboxylate. L-Proline + Quinone <=> (S)-1-Pyrroline-5-carboxylate + Hydroquinone (R01253, EC 1.5.5.2). Catalysed by proline dehydrogenase: CP983_13070.
- ATP + Glycerol <=> ADP + sn-Glycerol 3-phosphate (R00847, EC 2.7.1.30). Catalysed by glycerol kinase: glpK (CP983_05285), glpK (CP983_34715), glpK (CP983_36250).
- Links sn-Glycerol 3-phosphate and Glycerol. sn-Glycerol 3-phosphate + H2O <=> Glycerol + Orthophosphate (R00841, EC 3.1.3.21). Catalysed by glycerol-1-phosphatase: CP983_33865.
- Links D-Glyceraldehyde and D-Glycerate. D-Glyceraldehyde + NAD+ + H2O <=> D-Glycerate + NADH + H+ (R01752, EC 1.2.1.3). Catalysed by aldehyde dehydrogenase (NAD+): CP983_00145, CP983_16150, CP983_19105, CP983_30480, CP983_34385, CP983_43155.
- Links Triacylglycerol and 1,2-Diacyl-sn-glycerol. Triacylglycerol + H2O <=> 1,2-Diacyl-sn-glycerol + Fatty acid (R02250, EC 3.1.1.3). Catalysed by triacylglycerol lipase: CP983_37110.
- CDP-diacylglycerol <=> Phosphatidylserine. CDP-diacylglycerol + L-Serine <=> CMP + Phosphatidylserine (R01800, EC 2.7.8.8). Catalysed by CDP-diacylglycerol---serine O-phosphatidyltransferase: pssA (CP983_08285).
- Phosphatidylserine <=> Phosphatidylethanolamine. Phosphatidylserine <=> Phosphatidylethanolamine + CO2 (R02055, EC 4.1.1.65). Catalysed by phosphatidylserine decarboxylase: CP983_08280.
- Phosphatidate <=> CDP-diacylglycerol. CTP + Phosphatidate <=> Diphosphate + CDP-diacylglycerol (R01799, EC 2.7.7.41). Catalysed by phosphatidate cytidylyltransferase: CP983_12505.
- Phosphatidate <=> 1-Acyl-sn-glycerol 3-phosphate. Phosphatidate + CoA <=> 1-Acyl-sn-glycerol 3-phosphate + Acyl-CoA (R02241, EC 2.3.1.51). Catalysed by 1-acyl-sn-glycerol-3-phosphate acyltransferase: CP983_31665, CP983_34035, CP983_35305, CP983_37235.
- Phosphatidylcholine <=> 1,2-Diacyl-sn-glycerol. Phosphatidylcholine + H2O <=> 1,2-Diacyl-sn-glycerol + Choline phosphate (R01312, EC 3.1.4.3). Catalysed by phospholipase C: CP983_06860.

Name of this pathway: Biosynthesis of secondary metabolites - Streptomyces chartreusis
KEGG pathway scha01110
